Glucosinolate biosynthesis in an organism or community that the file does not name
Subsystem of HOT1A3_DRAM_genome_annotated_KO_2023_05_03_10_00_30_nogap_model_SEED_model (wosnat/HOT1A3-model), a genome-scale metabolic model of an organism or community that the file does not name. It holds 8 reactions and 2 genes.
The model file names no subsystems; reactions are grouped by the subsystem or pathway that their identifiers have in BiGG, VMH, KEGG or MetaCyc, so a group may be only a fragment of its pathway.

reaction | equation | compartment | EC | gene rule | PMID
homomethionine:2-oxo-acid aminotransferase | H+ + L-Amino acid + 2-Oxo-5-methylthiopentanoic acid <=> 2-Oxo acid + Homomethionine | cytosol_0 | 2.6.1.- | ACZ81_RS01625 | -
dihomomethionine:2-oxo-acid aminotransferase | H+ + L-Amino acid + 2-Oxo-6-methylthiohexanoic acid <=> 2-Oxo acid + Dihomomethionine | cytosol_0 | 2.6.1.- | ACZ81_RS01625 | -
2-(3'-methylthio)propylmalate hydroxymutase | 2-(3'-Methylthio)propylmalate <=> 3-(3'-Methylthio)propylmalate | cytosol_0 | 5.4.4.- | ACZ81_RS04555 | -
2-(2'-methylthio)ethylmalate hydroxymutase | 2-(2'-Methylthio)ethylmalate <=> 3-(2'-Methylthio)ethylmalate | cytosol_0 | 5.4.4.- | ACZ81_RS04555 | -
2-(3'-methylthio)heptylmalate hydroxymutase | 2-(7'-Methylthio)heptylmalate <=> 3-(7'-Methylthio)heptylmalate | cytosol_0 | 5.4.4.- | ACZ81_RS04555 | -
2-(3'-methylthio)butylmalate hydroxymutase | 2-(4'-Methylthio)butylmalate <=> 3-(4'-Methylthio)butylmalate | cytosol_0 | 5.4.4.- | ACZ81_RS04555 | -
2-(3'-methylthio)pentylmalate hydroxymutase | 2-(5'-Methylthio)pentylmalate <=> 3-(5'-Methylthio)pentylmalate | cytosol_0 | 5.4.4.- | ACZ81_RS04555 | -
2-(3'-methylthio)hexylmalate hydroxymutase | 2-(6'-Methylthio)hexylmalate <=> 3-(6'-Methylthio)hexylmalate | cytosol_0 | 5.4.4.- | ACZ81_RS04555 | -

Genes: ACZ81_RS01625, ACZ81_RS04555